Path2Models BMID000000140846: Valine, leucine and isoleucine biosynthesis
Organism: Zymomonas mobilis subsp. mobilis (strain NCIB 11163)
24 reactions and 12 genes.
The model assigns no subsystems; reactions are grouped by the KEGG pathway of their KEGG reaction, so a group may be only a fragment of its pathway. Arrows are two-way because the pipeline did not curate directions.

1. R03898, EC 4.2.1.35
   H2O + citraconate(2-) <=> D-erythro-3-methylmalate(2-)  (intracellular)
   Genes: Za10_1093 or Za10_1094

2. (2R,3S)-3-methylmalate:NAD+ oxidoreductase, EC 1.1.1.85, 1.1.1.n5
   NADH(2-) + CO(2) + 2-oxobutanoate <=> D-erythro-3-methylmalate(2-) + NAD(+)  (intracellular)
   Genes: Za10_0589

3. 3-Isopropylmalate:NAD+ oxidoreductase, EC 1.1.1.85
   H(+) + NADH(2-) + (2S)-2-isopropyl-3-oxosuccinate(2-) <=> NAD(+) + (2R,3S)-3-isopropylmalate(2-)  (intracellular)
   Genes: Za10_0589

4. 3-Isopropylmalate hydro-lyase, EC 4.2.1.33
   (2R,3S)-3-isopropylmalate(2-) <=> 2-isopropylmaleate(2-) + H2O  (intracellular)
   Genes: Za10_1093 or Za10_1094

5. 2-Isopropylmalate hydro-lyase, EC 4.2.1.33
   (2S)-2-isopropylmalate(2-) <=> 2-isopropylmaleate(2-) + H2O  (intracellular)
   Genes: Za10_1093 or Za10_1094

6. L-leucine:NAD+ oxidoreductase (deaminating), EC 1.4.1.9
   H(+) + NADH(2-) + NH4(+) + 4-methyl-2-oxopentanoate <=> L-leucine zwitterion + H2O + NAD(+)  (intracellular)
   Genes: Za10_0386 or Za10_1084

7. L-Leucine:2-oxoglutarate aminotransferase, EC 2.6.1.42, 2.6.1.6, 2.6.1.67
   4-methyl-2-oxopentanoate + L-glutamate <=> L-leucine zwitterion + 2-oxoglutarate  (intracellular)
   Genes: Za10_0386 or Za10_1084

8. L-Valine:2-oxoglutarate aminotransferase, EC 2.6.1.42, 2.6.1.6
   3-methyl-2-oxobutanoate + L-glutamate <=> L-valine zwitterion + 2-oxoglutarate  (intracellular)
   Genes: Za10_0386 or Za10_1084

9. L-Isoleucine:2-oxoglutarate aminotransferase, EC 2.6.1.42, 2.6.1.67
   2-oxoglutarate + L-isoleucine zwitterion <=> (S)-3-methyl-2-oxovalerate + L-glutamate  (intracellular)
   Genes: Za10_0386 or Za10_1084

10. (R)-2,3-Dihydroxy-3-methylpentanoate hydro-lyase, EC 4.2.1.9
   H2O + (S)-3-methyl-2-oxovalerate <=> (2R,3R)-2,3-dihydroxy-3-methylpentanoate  (intracellular)
   Genes: Za10_1440

11. (R)-2,3-Dihydroxy-3-methylpentanoate:NADP+ oxidoreductase (isomerizing), EC 1.1.1.86
   H(+) + (R)-3-hydroxy-3-methyl-2-oxopentanoate + NADPH <=> (2R,3R)-2,3-dihydroxy-3-methylpentanoate + NADP(+)  (intracellular)
   Genes: Za10_0185

12. (R)-2,3-Dihydroxy-3-methylbutanoate:NADP+ oxidoreductase (isomerizing), EC 1.1.1.86
   H(+) + 3-hydroxy-3-methyl-2-oxobutanoate + NADPH <=> NADP(+) + 2,3-dihydroxy-3-methylbutanoate  (intracellular)
   Genes: Za10_0185

13. 2,3-Dihydroxy-3-methylbutanoate hydro-lyase, EC 4.2.1.9
   2,3-dihydroxy-3-methylbutanoate <=> H2O + 3-methyl-2-oxobutanoate  (intracellular)
   Genes: Za10_1440

14. acetyl-CoA:3-methyl-2-oxobutanoate C-acetyltransferase (thioester-hydrolysing, carboxymethyl-forming), EC 2.3.3.13, 4.1.3.12
   H2O + acetyl-CoA(4-) + 3-methyl-2-oxobutanoate <=> H(+) + CoA + (2S)-2-isopropylmalate(2-)  (intracellular)
   Genes: Za10_0395

15. L-Valine:pyruvate aminotransferase, EC 2.6.1.66
   3-methyl-2-oxobutanoate + L-alanine zwitterion <=> L-valine zwitterion + pyruvate  (intracellular)
   Genes: Za10_0386 or Za10_1084

16. pyruvate:2-oxobutanoate acetaldehydetransferase (decarboxylating), EC 2.2.1.6, 4.1.3.18
   H(+) + 2-oxobutanoate + pyruvate <=> (S)-2-hydroxy-2-ethyl-3-oxobutanoate + CO(2)  (intracellular)
   Genes: Za10_0186 or Za10_0187 or Za10_0580

17. (S)-2-Aceto-2-hydroxybutanoate:NADP+ oxidoreductase (isomerizing), EC 1.1.1.86, 5.4.99.3
   (S)-2-hydroxy-2-ethyl-3-oxobutanoate <=> (R)-3-hydroxy-3-methyl-2-oxopentanoate  (intracellular)
   Genes: Za10_0185

18. pyruvate:pyruvate acetaldehydetransferase (decarboxylating), EC 2.2.1.6, 4.1.3.18
   H(+) + 2 pyruvate <=> CO(2) + 2-acetyllactate  (intracellular)
   Genes: Za10_0186 or Za10_0187 or Za10_0580

19. 2-Acetolactate methylmutase, EC 1.1.1.86, 5.4.99.3
   3-hydroxy-3-methyl-2-oxobutanoate <=> 2-acetyllactate  (intracellular)
   Genes: Za10_0185

20. R01652, EC 1.1.1.85
   H(+) + (2S)-2-isopropyl-3-oxosuccinate(2-) <=> CO(2) + 4-methyl-2-oxopentanoate  (intracellular)
   Genes: Za10_0589

21. L-Valine:NAD+ oxidoreductase(deaminating), EC 1.4.1.23, 1.4.1.9
   H(+) + NADH(2-) + NH4(+) + 3-methyl-2-oxobutanoate <=> L-valine zwitterion + H2O + NAD(+)  (intracellular)
   Genes: Za10_0386 or Za10_1084

22. L-Isoleucine:NAD+ oxidoreductase(deaminating), EC 1.4.1.9
   H2O + L-isoleucine zwitterion + NAD(+) <=> H(+) + NADH(2-) + NH4(+) + (S)-3-methyl-2-oxovalerate  (intracellular)
   Genes: Za10_0386 or Za10_1084

23. L-threonine ammonia-lyase (2-oxobutanoate-forming), EC 4.3.1.19
   NH4(+) + 2-oxobutanoate <=> L-threonine zwitterion  (intracellular)
   Genes: Za10_0066

24. (R)-2-Methylmalate hydro-lyase, EC 4.2.1.35
   H2O + citraconate(2-) <=> D-citramalate(2-)  (intracellular)
   Genes: Za10_1093 or Za10_1094